One subsystem of S_parasanguinis (behzadk/ParaGEM), a genome-scale metabolic model of an organism or community that the file does not name: 4 reactions and 2 genes.
The model file names no subsystems; reactions are grouped by the subsystem or pathway that their identifiers have in BiGG, VMH, KEGG or MetaCyc, so a group may be only a fragment of its pathway.

1. Fe-enterobactin transport via ton system (extracellular)
   Fe-enterobactin [extracellular space] + H+ [periplasm] → H+ [cytosol] + Fe-enterobactin [periplasm]

2. 4-hydroxyphenylacetate transport via diffusion (extracellular to periplasm)
   4-Hydroxyphenylacetate [extracellular space] ⇌ 4-Hydroxyphenylacetate [periplasm]
   Genes: AEH55129_1 or AEH56660_1

3. Salmochelin S4 Fe III transport via ton system extracellular
   H+ [periplasm] + Salmochelin-S4-Fe-III [extracellular space] → H+ [cytosol] + Salmochelin-S4-Fe-III [periplasm]

4. Uridine transport via diffusion (extracellular to periplasm)
   Uridine [extracellular space] ⇌ Uridine [periplasm]

Subsystem: Transport, Outer Membrane